biotin biosynthesis I in Aliivibrio salmonicida
Subsystem of Aliivibrio_salmonicida_A_A25_bc69_testmultiplegenomes (TheMEMOLab/SalmonMicrobialGenomeAtlas_SMGA), a genome-scale metabolic model of Aliivibrio salmonicida. It holds 8 reactions and 11 genes.
The model file names no subsystems; reactions are grouped by the subsystem or pathway that their identifiers have in BiGG, VMH, KEGG or MetaCyc, so a group may be only a fragment of its pathway.

reaction | equation | compartment | EC | gene rule | PMID
biotin synthase | 2 S-Adenosyl-L-methionine + L-Cysteine + Dethiobiotin → 2 L-Methionine + L-Alanine + Biotin + 2 5'-Deoxyadenosine | cytosol | 2.8.1.6 | Aliivibrio_salmonicida_A_A25_bc69__testmultiplegenomes.RAST.CDS.2910 | -
3 oxo glutaryl acp methyl ester synthase | Malonyl-[acyl-carrier protein] + Malonyl-acp-methyl-ester ⇌ CO2 + ACP + 3-Ketoglutaryl-ACP-methyl-ester | cytosol | - | Aliivibrio_salmonicida_A_A25_bc69__testmultiplegenomes.RAST.CDS.878 or Aliivibrio_salmonicida_A_A25_bc69__testmultiplegenomes.RAST.CDS.1973 or (Aliivibrio_salmonicida_A_A25_bc69__testmultiplegenomes.RAST.CDS.2013 or Aliivibrio_salmonicida_A_A25_bc69__testmultiplegenomes.RAST.CDS.860) or Aliivibrio_salmonicida_A_A25_bc69__testmultiplegenomes.RAST.CDS.1976 or Aliivibrio_salmonicida_A_A25_bc69__testmultiplegenomes.RAST.CDS.1988 | -
3 oxo glutaryl acp methyl ester reductase | H+ + NADPH + 3-Ketoglutaryl-ACP-methyl-ester ⇌ NADP+ + 3-Hydroxyglutaryl-ACP-methyl-ester | cytosol | 1.1.1.100 | Aliivibrio_salmonicida_A_A25_bc69__testmultiplegenomes.RAST.CDS.1974 or Aliivibrio_salmonicida_A_A25_bc69__testmultiplegenomes.RAST.CDS.2015 | -
RXN 11477c | 3-Hydroxyglutaryl-ACP-methyl-ester → H2O + Enoylglutaryl-ACP-methyl-esters | cytosol | 4.2.1.59 | Aliivibrio_salmonicida_A_A25_bc69__testmultiplegenomes.RAST.CDS.2251 | -
RXN 11478c | H+ + NADPH + Enoylglutaryl-ACP-methyl-esters ⇌ NADP+ + Glutaryl-ACP-methyl-esters | cytosol | 1.3.1.10 | Aliivibrio_salmonicida_A_A25_bc69__testmultiplegenomes.RAST.CDS.1932 | -
RXN 11479c | Malonyl-[acyl-carrier protein] + Glutaryl-ACP-methyl-esters → CO2 + ACP + 3-Ketopimeloyl-ACP-methyl-esters | cytosol | 2.3.1.41 | Aliivibrio_salmonicida_A_A25_bc69__testmultiplegenomes.RAST.CDS.878 or Aliivibrio_salmonicida_A_A25_bc69__testmultiplegenomes.RAST.CDS.1976 or Aliivibrio_salmonicida_A_A25_bc69__testmultiplegenomes.RAST.CDS.1988 or Aliivibrio_salmonicida_A_A25_bc69__testmultiplegenomes.RAST.CDS.1973 | -
3 oxo pimeloyl acp methyl ester reductase | H+ + NADPH + 3-Ketopimeloyl-ACP-methyl-esters ⇌ NADP+ + 3-hydroxypimeloyl-ACP-methyl-esters | cytosol | 1.1.1.100 | Aliivibrio_salmonicida_A_A25_bc69__testmultiplegenomes.RAST.CDS.1974 or Aliivibrio_salmonicida_A_A25_bc69__testmultiplegenomes.RAST.CDS.2015 | -
RXN 11481c | 3-hydroxypimeloyl-ACP-methyl-esters → H2O + Enoylpimeloyl-ACP-methyl-esters | cytosol | 4.2.1.59 | Aliivibrio_salmonicida_A_A25_bc69__testmultiplegenomes.RAST.CDS.2251 | -

Genes: Aliivibrio_salmonicida_A_A25_bc69__testmultiplegenomes.RAST.CDS.2910, Aliivibrio_salmonicida_A_A25_bc69__testmultiplegenomes.RAST.CDS.1974, Aliivibrio_salmonicida_A_A25_bc69__testmultiplegenomes.RAST.CDS.2015, Aliivibrio_salmonicida_A_A25_bc69__testmultiplegenomes.RAST.CDS.2251, Aliivibrio_salmonicida_A_A25_bc69__testmultiplegenomes.RAST.CDS.1932, Aliivibrio_salmonicida_A_A25_bc69__testmultiplegenomes.RAST.CDS.878, Aliivibrio_salmonicida_A_A25_bc69__testmultiplegenomes.RAST.CDS.1976, Aliivibrio_salmonicida_A_A25_bc69__testmultiplegenomes.RAST.CDS.1988, Aliivibrio_salmonicida_A_A25_bc69__testmultiplegenomes.RAST.CDS.1973, Aliivibrio_salmonicida_A_A25_bc69__testmultiplegenomes.RAST.CDS.2013, Aliivibrio_salmonicida_A_A25_bc69__testmultiplegenomes.RAST.CDS.860